BU (cumbof/muODE): dTDP-N-acetylthomosamine biosynthesis
Organism: an organism or community that the file does not name
3 reactions and 4 genes.

1. dTTP:alpha-D-glucose-1-phosphate thymidylyltransferase, EC 2.7.7.24
   Glucose-1-phosphate + TTP <=> PPi + dTDPglucose  (cytosol)
   Genes: CP102263_1_3698

2. dTDPglucose 4,6-hydro-lyase, EC 4.2.1.46
   dTDPglucose => H2O + dTDP-4-oxo-6-deoxy-D-glucose  (cytosol)
   Genes: CP102263_1_3697

3. dTDP-4-amino-4,6-dideoxy-D-glucose acetyltransferase, EC 4.6.1.12
   Acetyl-CoA + dTDP-4-amino-4,6-dideoxy-D-galactose => H+ + CoA + dTDP-4-acetamido-4,6-dideoxy-D-galactose  (cytosol)
   Genes: CP102263_1_2935 or CP102263_1_310